One subsystem of 1407462.3 (emmamglass/Bacterial_Pathogens_GENRE_Database), a genome-scale metabolic model of Helicobacter pylori BM012A: 14 reactions and 14 genes.
The model file names no subsystems; reactions are grouped by the subsystem or pathway that their identifiers have in BiGG, VMH, KEGG or MetaCyc, so a group may be only a fragment of its pathway.
The model names genes by KEGG entries, such as heb:U063_1415. These are probably homologs, not this organism's own genes.

1. 2-Dehydro-3-Deoxy-D-Gluconate-6-Phosphate D-Glyceraldehyde-3-Phosphate-Lyase, EC 4.1.2.-, 4.1.2.14
   2-Keto-3-deoxy-6-phosphogluconate <-> Pyruvate + Glyceraldehyde3-phosphate  (cytosol)
   Genes: heb:U063_1415

2. 2-Deoxy-D-Ribose-5-Phosphate Acetaldehyde-Lyase (D-Glyceraldehyde-3-Phosphate-Forming), EC 4.1.2.4
   deoxyribose-5-phosphate <-> Acetaldehyde + Glyceraldehyde3-phosphate  (cytosol)
   Genes: tid:Thein_0176

3. Transketolase, EC 2.2.1.1
   D-Xylulose5-phosphate + alpha-D-Ribose 5-phosphate <-> Sedoheptulose7-phosphate + Glyceraldehyde3-phosphate  (cytosol)
   Genes: heb:U063_1292

4. D-Fructose 6-phosphate:D-glyceraldehyde-3-phosphate glycolaldehyde transferase, EC 2.2.1.1
   D-Xylulose5-phosphate + D-Erythrose4-phosphate <-> 6-O-phosphonato-beta-D-fructofuranose + Glyceraldehyde3-phosphate  (cytosol)
   Genes: heb:U063_1292

5. Transaldolase, EC 2.2.1.2
   Glyceraldehyde3-phosphate + Sedoheptulose7-phosphate <-> D-fructose-6-phosphate + D-Erythrose4-phosphate  (cytosol)
   Genes: heb:U063_1517

6. Phosphoglucomutase, EC 5.4.2.2, 5.4.2.7
   Ribose 1-phosphate <-> alpha-D-Ribose 5-phosphate  (cytosol)
   Genes: heb:U063_0173 or stur:STURON_00823 or heb:U063_0331

7. 2-Deoxy-D-ribose 1-phosphate 1,5-phosphomutase, EC 5.4.2.7
   deoxyribose-1-phosphate <-> deoxyribose-5-phosphate  (cytosol)
   Genes: heb:U063_0173

8. 5-phosphoribose isomerase, EC 5.3.1.6
   ribose-5-phosphate <-> D-Ribulose5-phosphate  (cytosol)
   Genes: heb:U063_0879

9. Erythrose-4-Phosphate Epimerase, EC 5.1.3.1
   D-Ribulose5-phosphate <-> D-Xylulose5-phosphate  (cytosol)
   Genes: heb:U063_1570

10. Phosphogluconate Dehydrogenase (Decarboxylating), EC 1.1.1.351, 1.1.1.44
   NADP + 6-Phospho-D-gluconate <-> NADPH + CO2 + D-Ribulose5-phosphate  (cytosol)
   Genes: snu:SPNA45_01674

11. 6-phosphoglucose dehydrogenase, EC 1.1.1.49
   NADP + beta-D-Glucose 6-phosphate <-> NADPH + H+ + 6-phospho-D-glucono-1-5-lactone  (cytosol)
   Genes: heb:U063_1417

12. 6-Phosphogluconolactonase, EC 3.1.1.31
   6-phospho-D-glucono-1-5-lactone + H2O <-> 6-Phospho-D-gluconate + H+  (cytosol)
   Genes: heb:U063_1418

13. 6-Phospho-D-gluconate hydro-lyase(2-dehydro-3-deoxy-6-phospho-D-gluconate-forming), EC 4.2.1.12
   6-Phospho-D-gluconate -> 2-Dehydro-3-deoxy-D-galactonate 6-phosphate + H2O  (cytosol)
   Genes: heb:U063_1416

14. 5-phosphoribose pyrophosphorylase, EC 2.7.6.1
   ATP + ribose-5-phosphate <-> AMP + H+ + PRPP  (cytosol)
   Genes: hpy:HP0742

Genes: heb:U063_1415, heb:U063_1418, tid:Thein_0176, heb:U063_0173, stur:STURON_00823, heb:U063_0331, heb:U063_0879, heb:U063_1292, heb:U063_1416, heb:U063_1417, heb:U063_1517, heb:U063_1570, snu:SPNA45_01674, hpy:HP0742

Subsystem: Pentose phosphate pathway